# Biosynthesis of amino acids - Streptomyces roseicoloratus
KEGG pathway sroc01230
Organism: Streptomyces roseicoloratus (Prokaryotes > Bacteria > Actinomycetota > Streptomyces)
The steps and any description are KEGG's general ones. This genome's genes are matched to them by orthology.
Class: Pathway map

This map presents a modular architecture of the biosynthesis pathways of twenty amino acids, which may be viewed as consisting of the core part and its extensions. The core part is the KEGG module for conversion of three-carbon compounds from glyceraldehyde-3P to pyruvate, together with the pathways around serine and glycine. This KEGG module is the most conserved one in the KEGG MODULE database and is found in almost all the completely sequenced genomes. The extensions are the pathways containing the reaction modules RM001, RM033, RM032, and RM002 for biosynthesis of branched-chain amino acids (left) and basic amino acids (bottom), and the pathways for biosynthesis of histidine and aromatic amino acids (top right). It is interesting to note that the so-called essential amino acids that cannot be synthesized in human and other organisms generally appear in these extensions. Furthermore, the bottom extension of basic amino acids appears to be most divergent containing multiple pathways for lysine biosynthesis and multiple gene sets for arginine biosynthesis.

## Histidine biosynthesis, PRPP => histidine (module M00026, complete in this genome)
(1) 5-Phospho-alpha-D-ribose 1-diphosphate => 1-(5-Phospho-D-ribosyl)-ATP. 1-(5-Phospho-D-ribosyl)-ATP + Diphosphate <=> ATP + 5-Phospho-alpha-D-ribose 1-diphosphate (R01071, EC 2.4.2.17). Catalysed by ATP phosphoribosyltransferase: hisG (RGF97_28855).
(2) 1-(5-Phospho-D-ribosyl)-ATP => Phosphoribosyl-AMP. 1-(5-Phospho-D-ribosyl)-ATP + H2O <=> Phosphoribosyl-AMP + Diphosphate (R04035, EC 3.6.1.31). Catalysed by phosphoribosyl-ATP pyrophosphohydrolase: RGF97_28850.
(3) Phosphoribosyl-AMP => 5-(5-Phospho-D-ribosylaminoformimino)-1-(5-phosphoribosyl)-imidazole-4-carboxamide. Phosphoribosyl-AMP + H2O <=> 5-(5-Phospho-D-ribosylaminoformimino)-1-(5-phosphoribosyl)-imidazole-4-carboxamide (R04037, EC 3.5.4.19). Catalysed by phosphoribosyl-AMP cyclohydrolase: hisI (RGF97_25810).
(4) 5-(5-Phospho-D-ribosylaminoformimino)-1-(5-phosphoribosyl)-imidazole-4-carboxamide <=> N-(5'-Phospho-D-1'-ribulosylformimino)-5-amino-1-(5''-phospho-D-ribosyl)-4-imidazolecarboxamide (R04640, EC 5.3.1.16). Catalysed by phosphoribosyl isomerase A: priA (RGF97_25780).
(5) N-(5'-Phospho-D-1'-ribulosylformimino)-5-amino-1-(5''-phospho-D-ribosyl)-4-imidazolecarboxamide => D-erythro-1-(Imidazol-4-yl)glycerol 3-phosphate. N-(5'-Phospho-D-1'-ribulosylformimino)-5-amino-1-(5''-phospho-D-ribosyl)-4-imidazolecarboxamide + L-Glutamine <=> D-erythro-1-(Imidazol-4-yl)glycerol 3-phosphate + 1-(5'-Phosphoribosyl)-5-amino-4-imidazolecarboxamide + L-Glutamate (R04558, EC 4.3.2.10). Catalysed by imidazole glycerol-phosphate synthase subunit HisF: hisF (RGF97_25790); imidazole glycerol-phosphate synthase subunit HisH: hisH (RGF97_25775).
(6) D-erythro-1-(Imidazol-4-yl)glycerol 3-phosphate => 3-(Imidazol-4-yl)-2-oxopropyl phosphate. D-erythro-1-(Imidazol-4-yl)glycerol 3-phosphate <=> 3-(Imidazol-4-yl)-2-oxopropyl phosphate + H2O (R03457, EC 4.2.1.19). Catalysed by imidazoleglycerol-phosphate dehydratase: hisB (RGF97_25765).
(7) 3-(Imidazol-4-yl)-2-oxopropyl phosphate => L-Histidinol phosphate. L-Histidinol phosphate + 2-Oxoglutarate <=> 3-(Imidazol-4-yl)-2-oxopropyl phosphate + L-Glutamate (R03243, EC 2.6.1.9). Catalysed by histidinol-phosphate aminotransferase: cobC (RGF97_26725).
(8) L-Histidinol phosphate => L-Histidinol. L-Histidinol phosphate + H2O <=> L-Histidinol + Orthophosphate (R03013, EC 3.1.3.15). Catalysed by histidinol-phosphatase: hisN (RGF97_10195).
(9) L-Histidinol => L-Histidinal. L-Histidinol + NAD+ <=> L-Histidinal + NADH + H+ (R03012, EC 1.1.1.23). Catalysed by histidinol dehydrogenase: hisD (RGF97_25755).
(10) L-Histidinal => L-Histidine. L-Histidinal + H2O + NAD+ <=> L-Histidine + NADH + H+ (R01163, EC 1.1.1.23). Catalysed by histidinol dehydrogenase: hisD.

## Pentose phosphate pathway, non-oxidative phase, fructose-6P => ribose-5P (module M00007, complete in this genome)
(1) D-Fructose 6-phosphate + D-Glyceraldehyde 3-phosphate <=> D-Erythrose 4-phosphate + D-Xylulose 5-phosphate (R01067, EC 2.2.1.1). Catalysed by transketolase: RGF97_02755, RGF97_02760, RGF97_03300, RGF97_22085, RGF97_22090, tkt (RGF97_26515).
(2) D-Erythrose 4-phosphate + D-Fructose 6-phosphate <=> Sedoheptulose 7-phosphate + D-Glyceraldehyde 3-phosphate. Sedoheptulose 7-phosphate + D-Glyceraldehyde 3-phosphate <=> D-Erythrose 4-phosphate + D-Fructose 6-phosphate (R08575, EC 2.2.1.2). Catalysed by transaldolase: tal (RGF97_26510).
(3) Sedoheptulose 7-phosphate + D-Glyceraldehyde 3-phosphate <=> D-Ribose 5-phosphate + D-Xylulose 5-phosphate (R01641, EC 2.2.1.1). Catalysed by transketolase: RGF97_02755, RGF97_02760, RGF97_03300, RGF97_22085, RGF97_22090, tkt.
(4) D-Xylulose 5-phosphate <=> D-Ribulose 5-phosphate. D-Ribulose 5-phosphate <=> D-Xylulose 5-phosphate (R01529, EC 5.1.3.1). Catalysed by ribulose-phosphate 3-epimerase: rpe (RGF97_28745).
(5) D-Ribulose 5-phosphate <=> D-Ribose 5-phosphate. D-Ribose 5-phosphate <=> D-Ribulose 5-phosphate (R01056, EC 5.3.1.6). Catalysed by ribose 5-phosphate isomerase B: RGF97_22790.

## Serine biosynthesis, glycerate-3P => serine (module M00020, complete in this genome)
(1) 3-Phospho-D-glycerate <=> 3-Phosphonooxypyruvate. 3-Phospho-D-glycerate + NAD+ <=> 3-Phosphonooxypyruvate + NADH + H+ (R01513, EC 1.1.1.95). Catalysed by D-3-phosphoglycerate dehydrogenase / 2-oxoglutarate reductase: serA (RGF97_08725).
(2) 3-Phosphonooxypyruvate <=> O-Phospho-L-serine. O-Phospho-L-serine + 2-Oxoglutarate <=> 3-Phosphonooxypyruvate + L-Glutamate (R04173, EC 2.6.1.52). Catalysed by phosphoserine aminotransferase: serC (RGF97_13635).
(3) O-Phospho-L-serine => L-Serine. O-Phospho-L-serine + H2O <=> L-Serine + Orthophosphate (R00582, EC 3.1.3.3). Catalysed by phosphoserine phosphatase: serB (RGF97_26985).

## Citrate cycle, first carbon oxidation, oxaloacetate => 2-oxoglutarate (module M00010, complete in this genome)
(1) Oxaloacetate + Acetyl-CoA => Citrate. Citrate + CoA <=> Acetyl-CoA + H2O + Oxaloacetate (R00351, EC 2.3.3.1). Catalysed by citrate synthase: RGF97_13850, RGF97_21805.
(2) Citrate => Isocitrate. Citrate <=> cis-Aconitate + H2O (R01325, EC 4.2.1.3). Catalysed by aconitate hydratase A / 2-methylisocitrate dehydratase: acnA (RGF97_05890). Then: Isocitrate <=> cis-Aconitate + H2O (R01900, EC 4.2.1.3). Catalysed by aconitate hydratase A / 2-methylisocitrate dehydratase: acnA. Alternatively: Citrate <=> Isocitrate (R01324, EC 4.2.1.3). Catalysed by aconitate hydratase A / 2-methylisocitrate dehydratase: acnA.
(3) Isocitrate => 2-Oxoglutarate. Isocitrate + NADP+ <=> Oxalosuccinate + NADPH + H+ (R01899, EC 1.1.1.42). Catalysed by isocitrate dehydrogenase: RGF97_31195. Then: Oxalosuccinate <=> 2-Oxoglutarate + CO2 (R00268, EC 1.1.1.42). Catalysed by isocitrate dehydrogenase: RGF97_31195. Alternatively: Isocitrate + NADP+ <=> 2-Oxoglutarate + CO2 + NADPH + H+ (R00267, EC 1.1.1.42). Catalysed by isocitrate dehydrogenase: RGF97_31195.

## Arginine biosynthesis, ornithine => arginine (module M00844, complete in this genome)
(1) Carbamoyl phosphate + L-Ornithine => L-Citrulline. Carbamoyl phosphate + L-Ornithine <=> Orthophosphate + L-Citrulline (R01398, EC 2.1.3.3). Catalysed by ornithine carbamoyltransferase: argF (RGF97_06145).
(2) L-Citrulline + L-Aspartate => N-(L-Arginino)succinate. ATP + L-Citrulline + L-Aspartate <=> AMP + Diphosphate + N-(L-Arginino)succinate (R01954, EC 6.3.4.5). Catalysed by argininosuccinate synthase: RGF97_28190.
(3) N-(L-Arginino)succinate => L-Arginine + Fumarate. N-(L-Arginino)succinate <=> Fumarate + L-Arginine (R01086, EC 4.3.2.1). Catalysed by argininosuccinate lyase: argH (RGF97_28195).

## Lysine biosynthesis, succinyl-DAP pathway, aspartate => lysine (module M00016, partly present)
(1) L-Aspartate => 4-Phospho-L-aspartate. Reaction R00480. No gene is listed for this step.
(2) 4-Phospho-L-aspartate => L-Aspartate 4-semialdehyde. L-Aspartate 4-semialdehyde + Orthophosphate + NADP+ <=> 4-Phospho-L-aspartate + NADPH + H+ (R02291, EC 1.2.1.11). Catalysed by aspartate-semialdehyde dehydrogenase: RGF97_17655.
(3) L-Aspartate 4-semialdehyde => (2S,4S)-4-Hydroxy-2,3,4,5-tetrahydrodipicolinate. L-Aspartate 4-semialdehyde + Pyruvate <=> (2S,4S)-4-Hydroxy-2,3,4,5-tetrahydrodipicolinate + H2O (R10147, EC 4.3.3.7). Catalysed by 4-hydroxy-tetrahydrodipicolinate synthase: dapA (RGF97_07600).
(4) (2S,4S)-4-Hydroxy-2,3,4,5-tetrahydrodipicolinate => 2,3,4,5-Tetrahydrodipicolinate. 2,3,4,5-Tetrahydrodipicolinate + NAD+ + H2O <=> (2S,4S)-4-Hydroxy-2,3,4,5-tetrahydrodipicolinate + NADH + H+ (R04198, EC 1.17.1.8). Catalysed by 4-hydroxy-tetrahydrodipicolinate reductase: dapB (RGF97_07620). Alternatively: 2,3,4,5-Tetrahydrodipicolinate + NADP+ + H2O <=> (2S,4S)-4-Hydroxy-2,3,4,5-tetrahydrodipicolinate + NADPH + H+ (R04199, EC 1.17.1.8). Catalysed by 4-hydroxy-tetrahydrodipicolinate reductase: dapB.
(5) 2,3,4,5-Tetrahydrodipicolinate => N-Succinyl-2-L-amino-6-oxoheptanedioate. Reaction R04365. No gene is listed for this step.
(6) N-Succinyl-2-L-amino-6-oxoheptanedioate => N-Succinyl-LL-2,6-diaminoheptanedioate. N-Succinyl-LL-2,6-diaminoheptanedioate + 2-Oxoglutarate <=> N-Succinyl-2-L-amino-6-oxoheptanedioate + L-Glutamate (R04475, EC 2.6.1.17). Catalysed by acetylornithine/N-succinyldiaminopimelate aminotransferase: RGF97_28165.
(7) N-Succinyl-LL-2,6-diaminoheptanedioate => LL-2,6-Diaminoheptanedioate. N-Succinyl-LL-2,6-diaminoheptanedioate + H2O <=> Succinate + LL-2,6-Diaminoheptanedioate (R02734, EC 3.5.1.18). Catalysed by succinyl-diaminopimelate desuccinylase: dapE (RGF97_10565).
(8) LL-2,6-Diaminoheptanedioate <=> meso-2,6-Diaminoheptanedioate (R02735, EC 5.1.1.7). Catalysed by diaminopimelate epimerase: dapF (RGF97_07355).
(9) meso-2,6-Diaminoheptanedioate => L-Lysine. meso-2,6-Diaminoheptanedioate <=> L-Lysine + CO2 (R00451, EC 4.1.1.20). Catalysed by diaminopimelate decarboxylase: lysA (RGF97_09490), lysA (RGF97_15575).

## Methionine biosynthesis, aspartate => homoserine => methionine (module M00017, partly present)
(1) L-Aspartate => 4-Phospho-L-aspartate. Reaction R00480. No gene is listed for this step.
(2) 4-Phospho-L-aspartate => L-Aspartate 4-semialdehyde. Reaction R02291 (RGF97_17655), as in step 2 of module M00016.
(3) L-Aspartate 4-semialdehyde => L-Homoserine. L-Homoserine + NAD+ <=> L-Aspartate 4-semialdehyde + NADH + H+ (R01773, EC 1.1.1.3). Catalysed by homoserine dehydrogenase: RGF97_09485. Alternatively: L-Homoserine + NADP+ <=> L-Aspartate 4-semialdehyde + NADPH + H+ (R01775, EC 1.1.1.3). Catalysed by homoserine dehydrogenase: RGF97_09485.
(4) L-Homoserine => O-Succinyl-L-homoserine. Reaction R01777. No gene is listed for this step.
(5) O-Succinyl-L-homoserine => L-Cystathionine. O-Succinyl-L-homoserine + L-Cysteine <=> L-Cystathionine + Succinate (R03260, EC 2.5.1.48). Catalysed by cystathionine gamma-synthase: RGF97_11485.
(6) From the product of step 3: L-Homoserine => O-Phospho-L-homoserine. ATP + L-Homoserine <=> ADP + O-Phospho-L-homoserine (R01771, EC 2.7.1.39). Catalysed by homoserine kinase: thrB (RGF97_09475).
(7) O-Phospho-L-homoserine => L-Cystathionine. Reaction R13363. No gene is listed for this step.
(8) L-Cystathionine => L-Homocysteine. L-Cystathionine + H2O <=> L-Homocysteine + Ammonia + Pyruvate (R01286, EC 4.4.1.13). Catalysed by cysteine-S-conjugate beta-lyase: RGF97_17500.
(9) L-Homocysteine => L-Methionine. 5-Methyltetrahydrofolate + L-Homocysteine <=> Tetrahydrofolate + L-Methionine (R00946, EC 2.1.1.13). Catalysed by 5-methyltetrahydrofolate--homocysteine methyltransferase: metH (RGF97_06440), metH (RGF97_14230), metH (RGF97_27765).

## Valine/isoleucine biosynthesis, pyruvate => valine / 2-oxobutanoate => isoleucine (module M00019, partly present)
(1) Pyruvate => (S)-2-Acetolactate. (S)-2-Acetolactate + CO2 <=> 2 Pyruvate (R00226, EC 2.2.1.6). Catalysed by acetolactate synthase I/II/III large subunit: RGF97_02010, RGF97_08740; acetolactate synthase I/III small subunit: ilvN (RGF97_08735).
(2) (S)-2-Acetolactate => 3-Hydroxy-3-methyl-2-oxobutanoic acid. Reaction R05071. No gene is listed for this step.
(3) 3-Hydroxy-3-methyl-2-oxobutanoic acid => (R)-2,3-Dihydroxy-3-methylbutanoate. Reaction R04440. No gene is listed for this step.
(4) (R)-2,3-Dihydroxy-3-methylbutanoate => 3-Methyl-2-oxobutanoic acid. (R)-2,3-Dihydroxy-3-methylbutanoate <=> 3-Methyl-2-oxobutanoic acid + H2O (R04441, EC 4.2.1.9). Catalysed by dihydroxy-acid dehydratase: ilvD (RGF97_18715).
(5) 3-Methyl-2-oxobutanoic acid <=> L-Valine. L-Valine + 2-Oxoglutarate <=> 3-Methyl-2-oxobutanoic acid + L-Glutamate (R01214, EC 2.6.1.42). Catalysed by branched-chain amino acid aminotransferase: RGF97_08660, RGF97_28335.
(6) New starting compound: 2-Oxobutanoate => (S)-2-Aceto-2-hydroxybutanoate. Pyruvate + 2-Oxobutanoate <=> (S)-2-Aceto-2-hydroxybutanoate + CO2 (R08648, EC 2.2.1.6). Catalysed by acetolactate synthase I/II/III large subunit: RGF97_02010, RGF97_08740; acetolactate synthase I/III small subunit: ilvN.
(7) (S)-2-Aceto-2-hydroxybutanoate => (R)-3-Hydroxy-3-methyl-2-oxopentanoate. Reaction R05069. No gene is listed for this step.
(8) (R)-3-Hydroxy-3-methyl-2-oxopentanoate => (R)-2,3-Dihydroxy-3-methylpentanoate. Reaction R05068. No gene is listed for this step.
(9) (R)-2,3-Dihydroxy-3-methylpentanoate => (S)-3-Methyl-2-oxopentanoic acid. (R)-2,3-Dihydroxy-3-methylpentanoate <=> (S)-3-Methyl-2-oxopentanoic acid + H2O (R05070, EC 4.2.1.9). Catalysed by dihydroxy-acid dehydratase: ilvD.
(10) (S)-3-Methyl-2-oxopentanoic acid <=> L-Isoleucine. L-Isoleucine + 2-Oxoglutarate <=> (S)-3-Methyl-2-oxopentanoic acid + L-Glutamate (R02199, EC 2.6.1.42). Catalysed by branched-chain amino acid aminotransferase: RGF97_08660, RGF97_28335.

## Shikimate pathway, phosphoenolpyruvate + erythrose-4P => chorismate (module M00022, partly present)
(1) Phosphoenolpyruvate + D-Erythrose 4-phosphate => 2-Dehydro-3-deoxy-D-arabino-heptonate 7-phosphate. Phosphoenolpyruvate + D-Erythrose 4-phosphate + H2O <=> 2-Dehydro-3-deoxy-D-arabino-heptonate 7-phosphate + Orthophosphate (R01826, EC 2.5.1.54). Catalysed by 3-deoxy-7-phosphoheptulonate synthase: RGF97_25395.
(2) 2-Dehydro-3-deoxy-D-arabino-heptonate 7-phosphate => 3-Dehydroquinate. 2-Dehydro-3-deoxy-D-arabino-heptonate 7-phosphate <=> 3-Dehydroquinate + Orthophosphate (R03083, EC 4.2.3.4). Catalysed by 3-dehydroquinate synthase: aroB (RGF97_28595).
(3) 3-Dehydroquinate => 3-Dehydroshikimate. 3-Dehydroquinate <=> 3-Dehydroshikimate + H2O (R03084, EC 4.2.1.10). Catalysed by 3-dehydroquinate dehydratase II: aroQ (RGF97_28600).
(4) 3-Dehydroshikimate => Shikimate. Reaction R02413. No gene is listed for this step.
(5) Shikimate => Shikimate 3-phosphate. ATP + Shikimate <=> ADP + Shikimate 3-phosphate (R02412, EC 2.7.1.71). Catalysed by shikimate kinase: RGF97_28590.
(6) Shikimate 3-phosphate => 5-O-(1-Carboxyvinyl)-3-phosphoshikimate. Phosphoenolpyruvate + Shikimate 3-phosphate <=> Orthophosphate + 5-O-(1-Carboxyvinyl)-3-phosphoshikimate (R03460, EC 2.5.1.19). Catalysed by 3-phosphoshikimate 1-carboxyvinyltransferase: aroA (RGF97_10175).
(7) 5-O-(1-Carboxyvinyl)-3-phosphoshikimate => Chorismate. 5-O-(1-Carboxyvinyl)-3-phosphoshikimate <=> Chorismate + Orthophosphate (R01714, EC 4.2.3.5). Catalysed by chorismate synthase: aroC (RGF97_28585).

## Tryptophan biosynthesis, chorismate => tryptophan (module M00023, partly present)
(1) Chorismate => Anthranilate. Chorismate + Ammonia <=> Anthranilate + Pyruvate + H2O (R00985, EC 4.1.3.27). Catalysed by anthranilate synthase component I: RGF97_25815. Alternatively: Chorismate + L-Glutamine <=> Anthranilate + Pyruvate + L-Glutamate (R00986, EC 4.1.3.27). Catalysed by anthranilate synthase component I: RGF97_25815.
(2) Anthranilate => N-(5-Phospho-D-ribosyl)anthranilate. N-(5-Phospho-D-ribosyl)anthranilate + Diphosphate <=> Anthranilate + 5-Phospho-alpha-D-ribose 1-diphosphate (R01073, EC 2.4.2.18). Catalysed by anthranilate phosphoribosyltransferase: trpD (RGF97_25250).
(3) N-(5-Phospho-D-ribosyl)anthranilate <=> 1-(2-Carboxyphenylamino)-1-deoxy-D-ribulose 5-phosphate (R03509, EC 5.3.1.24). Catalysed by phosphoribosyl isomerase A: priA.
(4) 1-(2-Carboxyphenylamino)-1-deoxy-D-ribulose 5-phosphate => Indoleglycerol phosphate. 1-(2-Carboxyphenylamino)-1-deoxy-D-ribulose 5-phosphate <=> Indoleglycerol phosphate + CO2 + H2O (R03508, EC 4.1.1.48). Catalysed by indole-3-glycerol phosphate synthase: trpC (RGF97_25835).
(5) Indoleglycerol phosphate => L-Tryptophan. L-Serine + Indoleglycerol phosphate <=> L-Tryptophan + D-Glyceraldehyde 3-phosphate + H2O (R02722, EC 4.2.1.20). Catalysed by tryptophan synthase alpha chain: trpA (RGF97_25850); tryptophan synthase beta chain: trpB (RGF97_25845).

## Glycolysis, core module involving three-carbon compounds (module M00002, partly present)
(1) Glycerone phosphate <=> D-Glyceraldehyde 3-phosphate. D-Glyceraldehyde 3-phosphate <=> Glycerone phosphate (R01015, EC 5.3.1.1). Catalysed by triosephosphate isomerase (TIM): tpiA (RGF97_26430).
(2) D-Glyceraldehyde 3-phosphate <=> 3-Phospho-D-glyceroyl phosphate. D-Glyceraldehyde 3-phosphate + Orthophosphate + NAD+ <=> 3-Phospho-D-glyceroyl phosphate + NADH + H+ (R01061, EC 1.2.1.12). Catalysed by glyceraldehyde 3-phosphate dehydrogenase (phosphorylating): RGF97_05115, gap (RGF97_26420).
(3) 3-Phospho-D-glyceroyl phosphate <=> 3-Phospho-D-glycerate. ATP + 3-Phospho-D-glycerate <=> ADP + 3-Phospho-D-glyceroyl phosphate (R01512, EC 2.7.2.3). Catalysed by phosphoglycerate kinase: RGF97_26425.
(4) 3-Phospho-D-glycerate <=> 2-Phospho-D-glycerate. 2-Phospho-D-glycerate <=> 3-Phospho-D-glycerate (R01518, EC 5.4.2.11, 5.4.2.12). Catalysed by 2,3-bisphosphoglycerate-dependent phosphoglycerate mutase: RGF97_14705; 2,3-bisphosphoglycerate-independent phosphoglycerate mutase: gpmI (RGF97_22275).
(5) 2-Phospho-D-glycerate <=> Phosphoenolpyruvate. Reaction R00658. No gene is listed for this step.
(6) Phosphoenolpyruvate => Pyruvate. ATP + Pyruvate <=> ADP + Phosphoenolpyruvate (R00200, EC 2.7.1.40). Catalysed by pyruvate kinase: pyk (RGF97_09115), pyk (RGF97_26090).

## Arginine biosynthesis, glutamate => acetylcitrulline => arginine (module M00845, partly present)
(1) L-Glutamate => N-Acetyl-L-glutamate. Acetyl-CoA + L-Glutamate <=> CoA + N-Acetyl-L-glutamate (R00259, EC 2.3.1.1). Catalysed by amino-acid N-acetyltransferase: RGF97_18535; glutamate N-acetyltransferase / amino-acid N-acetyltransferase: argJ (RGF97_28155).
(2) N-Acetyl-L-glutamate => N-Acetyl-L-glutamate 5-phosphate. Reaction R02649. No gene is listed for this step.
(3) N-Acetyl-L-glutamate 5-phosphate => N-Acetyl-L-glutamate 5-semialdehyde. N-Acetyl-L-glutamate 5-semialdehyde + Orthophosphate + NADP+ <=> N-Acetyl-L-glutamate 5-phosphate + NADPH + H+ (R03443, EC 1.2.1.38). Catalysed by N-acetyl-gamma-glutamyl-phosphate reductase: argC (RGF97_28150).
(4) N-Acetyl-L-glutamate 5-semialdehyde => N-Acetylornithine. N-Acetylornithine + 2-Oxoglutarate <=> N-Acetyl-L-glutamate 5-semialdehyde + L-Glutamate (R02283, EC 2.6.1.11). Catalysed by acetylornithine/N-succinyldiaminopimelate aminotransferase: RGF97_28165.
(5) N-Acetylornithine + Carbamoyl phosphate => N-Acetyl-L-citrulline. Reaction R07245. No gene is listed for this step.
(6) N-Acetyl-L-citrulline => L-Citrulline. Reaction R09107. No gene is listed for this step.
(7) L-Citrulline + L-Aspartate => N-(L-Arginino)succinate. Reaction R01954 (RGF97_28190), as in step 2 of module M00844.
(8) N-(L-Arginino)succinate => L-Arginine + Fumarate. Reaction R01086 (argH), as in step 3 of module M00844.

## Lysine biosynthesis, mediated by LysW, 2-aminoadipate => lysine (module M00031, partly present)
(1) L-2-Aminoadipate => LysW-gamma-L-alpha-aminoadipate. L-2-Aminoadipate + alpha-Aminoadipate carrier protein LysW + ATP <=> LysW-gamma-L-alpha-aminoadipate + ADP + Orthophosphate (R09775, EC 6.3.2.43). Catalysed by [lysine-biosynthesis-protein LysW]---L-2-aminoadipate ligase: RGF97_02730, RGF97_22075.
(2) LysW-gamma-L-alpha-aminoadipate => LysW-gamma-L-alpha-aminoadipyl 6-phosphate. LysW-gamma-L-alpha-aminoadipate + ATP <=> LysW-gamma-L-alpha-aminoadipyl 6-phosphate + ADP (R09776, EC 2.7.2.17). Catalysed by [amino group carrier protein]-L-2-aminoadipate/L-glutamate 6-kinase: RGF97_02775, RGF97_22060.
(3) LysW-gamma-L-alpha-aminoadipyl 6-phosphate => LysW-gamma-L-alpha-aminoadipate 6-semialdehyde. LysW-gamma-L-alpha-aminoadipyl 6-phosphate + NADPH + H+ <=> LysW-gamma-L-alpha-aminoadipate 6-semialdehyde + NADP+ + Orthophosphate (R09777, EC 1.2.1.103). Catalysed by [amino group carrier protein]-6-phospho-L-2-aminoadipate/5-phospho-L-glutamate reductase: argC (RGF97_02770), argC (RGF97_22065).
(4) LysW-gamma-L-alpha-aminoadipate 6-semialdehyde => LysW-gamma-L-lysine. Reaction R09778. No gene is listed for this step.
(5) LysW-gamma-L-lysine => L-Lysine. LysW-gamma-L-lysine + H2O <=> L-Lysine + alpha-Aminoadipate carrier protein LysW (R09779, EC 3.5.1.130). Catalysed by [amino group carrier protein]-lysine/ornithine hydrolase: RGF97_02725, RGF97_22055.

## Tyrosine biosynthesis, chorismate => HPP => tyrosine (module M00025, partly present)
(1) Chorismate <=> Prephenate (R01715, EC 5.4.99.5). Catalysed by chorismate mutase: RGF97_26035; chorismate mutase: RGF97_12185; chorismate mutase: RGF97_03385.
(2) Prephenate => 3-(4-Hydroxyphenyl)pyruvate. Prephenate + NAD+ <=> 3-(4-Hydroxyphenyl)pyruvate + CO2 + NADH + H+ (R01728, EC 1.3.1.12). Catalysed by prephenate dehydrogenase: RGF97_27250.
(3) 3-(4-Hydroxyphenyl)pyruvate => L-Tyrosine. L-Tyrosine + 2-Oxoglutarate <=> 3-(4-Hydroxyphenyl)pyruvate + L-Glutamate (R00734, EC 2.6.1.1, 2.6.1.9). Catalysed by aspartate aminotransferase: RGF97_12825, RGF97_22330; histidinol-phosphate aminotransferase: cobC.

## Ornithine biosynthesis, mediated by LysW, glutamate => ornithine (module M00763, partly present)
(1) L-Glutamate => LysW-L-glutamate. Reaction R10929. No gene is listed for this step.
(2) LysW-L-glutamate => LysW-L-glutamyl 5-phosphate. LysW-L-glutamate + ATP <=> LysW-L-glutamyl 5-phosphate + ADP (R10930, EC 2.7.2.19). Catalysed by [amino group carrier protein]-L-2-aminoadipate/L-glutamate 6-kinase: RGF97_02775, RGF97_22060.
(3) LysW-L-glutamyl 5-phosphate => LysW-L-glutamate 5-semialdehyde. LysW-L-glutamyl 5-phosphate + NADPH + H+ <=> LysW-L-glutamate 5-semialdehyde + NADP+ + Orthophosphate (R10931, EC 1.2.1.106). Catalysed by [amino group carrier protein]-6-phospho-L-2-aminoadipate/5-phospho-L-glutamate reductase: argC.
(4) LysW-L-glutamate 5-semialdehyde => LysW-L-ornithine. Reaction R10932. No gene is listed for this step.
(5) LysW-L-ornithine => L-Ornithine. LysW-L-ornithine + H2O <=> L-Ornithine + alpha-Aminoadipate carrier protein LysW (R10933, EC 3.5.1.132). Catalysed by [amino group carrier protein]-lysine/ornithine hydrolase: RGF97_02725, RGF97_22055.

## Formaldehyde assimilation, ribulose monophosphate pathway (module M00345, partly present)
(1) D-Ribulose 5-phosphate + Formaldehyde <=> D-arabino-Hex-3-ulose 6-phosphate. Reaction R05338. No gene is listed for this step.
(2) D-arabino-Hex-3-ulose 6-phosphate <=> D-Fructose 6-phosphate. Reaction R05339. No gene is listed for this step.
(3) D-Fructose 6-phosphate <=> D-Fructose 1,6-bisphosphate. ATP + D-Fructose 6-phosphate <=> ADP + D-Fructose 1,6-bisphosphate (R00756, EC 2.7.1.11). Catalysed by ATP-dependent phosphofructokinase / diphosphate-dependent phosphofructokinase: RGF97_09100, RGF97_29825.
(4) D-Fructose 1,6-bisphosphate <=> D-Glyceraldehyde 3-phosphate. D-Fructose 1,6-bisphosphate <=> Glycerone phosphate + D-Glyceraldehyde 3-phosphate (R01068, EC 4.1.2.13). Catalysed by fructose-bisphosphate aldolase, class II: fbaA (RGF97_17495).

## Proline biosynthesis, glutamate => proline (module M00015, partly present)
(1) L-Glutamate => L-Glutamyl 5-phosphate. Reaction R00239. No gene is listed for this step.
(2) L-Glutamyl 5-phosphate => L-Glutamate 5-semialdehyde. L-Glutamate 5-semialdehyde + Orthophosphate + NADP+ <=> L-Glutamyl 5-phosphate + NADPH + H+ (R03313, EC 1.2.1.41). Catalysed by glutamate-5-semialdehyde dehydrogenase: RGF97_23050.
(3) L-Glutamate 5-semialdehyde => (S)-1-Pyrroline-5-carboxylate. L-Glutamate 5-semialdehyde <=> (S)-1-Pyrroline-5-carboxylate + H2O (R03314). Non-enzymatic.
(4) (S)-1-Pyrroline-5-carboxylate => L-Proline. L-Proline + NADP+ <=> (S)-1-Pyrroline-5-carboxylate + NADPH + H+ (R01251, EC 1.5.1.2). Catalysed by pyrroline-5-carboxylate reductase: proC (RGF97_18750).

## Further reactions
L-Threonine => 2-Oxobutanoate. L-Threonine <=> 2-Oxobutanoate + Ammonia (R00996, EC 4.3.1.19). Catalysed by threonine dehydratase: ilvA (RGF97_11465).
L-Methionine => S-Adenosyl-L-methionine. Orthophosphate + Diphosphate + S-Adenosyl-L-methionine <=> ATP + L-Methionine + H2O (R00177, EC 2.5.1.6). Catalysed by S-adenosylmethionine synthetase: metK (RGF97_06430), metK (RGF97_14240), RGF97_17790, metK (RGF97_28690).
S-Adenosyl-L-homocysteine => S-Ribosyl-L-homocysteine. S-Adenosyl-L-homocysteine + H2O <=> S-Ribosyl-L-homocysteine + Adenine (R00194, EC 3.2.2.9). Catalysed by adenosylhomocysteine nucleosidase: RGF97_00580.
N-Acetylornithine => L-Ornithine. N-Acetylornithine + L-Glutamate <=> L-Ornithine + N-Acetyl-L-glutamate (R02282, EC 2.3.1.35). Catalysed by glutamate N-acetyltransferase / amino-acid N-acetyltransferase: argJ.
O-Phospho-L-homoserine => L-Threonine. O-Phospho-L-homoserine + H2O <=> L-Threonine + Orthophosphate (R01466, EC 4.2.3.1). Catalysed by threonine synthase: RGF97_10790, thrC (RGF97_14445).
(R)-2-Methylmalate => 2-Methylmaleate. (R)-2-Methylmalate <=> 2-Methylmaleate + H2O (R03896, EC 4.2.1.35). Catalysed by 3-isopropylmalate/(R)-2-methylmalate dehydratase small subunit: leuD (RGF97_08455).
2-Methylmaleate => D-erythro-3-Methylmalate. 2-Methylmaleate + H2O <=> D-erythro-3-Methylmalate (R03898, EC 4.2.1.35). Catalysed by 3-isopropylmalate/(R)-2-methylmalate dehydratase small subunit: leuD.
D-erythro-3-Methylmalate => 2-Oxobutanoate. 2-Oxobutanoate + CO2 + NADH + H+ <=> D-erythro-3-Methylmalate + NAD+ (R00994, EC 1.1.1.85). Catalysed by 3-isopropylmalate dehydrogenase: RGF97_08665.
Phenylpyruvate => L-Phenylalanine. L-Phenylalanine + 2-Oxoglutarate <=> Phenylpyruvate + L-Glutamate (R00694, EC 2.6.1.1, 2.6.1.9). Catalysed by aspartate aminotransferase: RGF97_12825, RGF97_22330; histidinol-phosphate aminotransferase: cobC.
L-Serine + L-Homocysteine => L-Cystathionine. L-Serine + L-Homocysteine <=> L-Cystathionine + H2O (R01290, EC 4.2.1.22). Catalysed by cystathionine beta-synthase: RGF97_20190.
D-Ribose 5-phosphate => 5-Phospho-alpha-D-ribose 1-diphosphate. ATP + D-Ribose 5-phosphate <=> AMP + 5-Phospho-alpha-D-ribose 1-diphosphate (R01049, EC 2.7.6.1). Catalysed by ribose-phosphate pyrophosphokinase: RGF97_19915.
L-Aspartate 4-semialdehyde => L-2,4-Diaminobutanoate. L-Glutamate + L-Aspartate 4-semialdehyde <=> 2-Oxoglutarate + L-2,4-Diaminobutanoate (R06977, EC 2.6.1.76). Catalysed by diaminobutyrate-2-oxoglutarate transaminase: RGF97_07325, ectB (RGF97_32850).
3-Methyl-2-oxobutanoic acid => alpha-Isopropylmalate. alpha-Isopropylmalate + CoA <=> Acetyl-CoA + 3-Methyl-2-oxobutanoic acid + H2O (R01213, EC 2.3.3.13). Catalysed by 2-isopropylmalate synthase: cimA (RGF97_08620), leuA (RGF97_23335).
alpha-Isopropylmalate => (2R,3S)-3-Isopropylmalate. (2R,3S)-3-Isopropylmalate <=> alpha-Isopropylmalate (R10170, EC 4.2.1.33). Catalysed by 3-isopropylmalate/(R)-2-methylmalate dehydratase small subunit: leuD.
(2R,3S)-3-Isopropylmalate => 4-Methyl-2-oxopentanoate. (2R,3S)-3-Isopropylmalate + NAD+ <=> 4-Methyl-2-oxopentanoate + CO2 + NADH + H+ (R10052, EC 1.1.1.85). Catalysed by 3-isopropylmalate dehydrogenase: RGF97_08665.
L-Aspartate <=> Oxaloacetate. L-Aspartate + 2-Oxoglutarate <=> Oxaloacetate + L-Glutamate (R00355, EC 2.6.1.1). Catalysed by aspartate aminotransferase: RGF97_12825, RGF97_22330.
L-Aspartate => L-Asparagine. ATP + L-Aspartate + L-Glutamine + H2O <=> AMP + Diphosphate + L-Asparagine + L-Glutamate (R00578, EC 6.3.5.4). Catalysed by asparagine synthase (glutamine-hydrolysing): asnB (RGF97_06390), asnB (RGF97_14120).
L-Glutamate => L-Glutamine. ATP + L-Glutamate + Ammonia <=> ADP + Orthophosphate + L-Glutamine (R00253, EC 6.3.1.2). Catalysed by glutamine synthetase: RGF97_15595, RGF97_24780, glnII (RGF97_24925), glnA (RGF97_24970), RGF97_27995.
L-Glutamine => L-Glutamate. 2 L-Glutamate + NADP+ <=> L-Glutamine + 2-Oxoglutarate + NADPH + H+ (R00114, EC 1.4.1.13). Catalysed by glutamate synthase (NADPH) large chain: gltB (RGF97_25910); glutamate synthase (NADPH) small chain: RGF97_25915.
Glycine <=> L-Serine. 5,10-Methylenetetrahydrofolate + Glycine + H2O <=> Tetrahydrofolate + L-Serine (R00945, EC 2.1.2.1). Catalysed by glycine hydroxymethyltransferase: glyA (RGF97_08930), glyA (RGF97_09435).
L-Serine => Pyruvate. L-Serine <=> Pyruvate + Ammonia (R00220, EC 4.3.1.17, 4.3.1.19). Catalysed by L-serine dehydratase: RGF97_08935; threonine dehydratase: ilvA.
2-Oxoglutarate <=> L-Glutamate. L-Alanine + 2-Oxoglutarate <=> Pyruvate + L-Glutamate (R00258, EC 2.6.1.2). Catalysed by alanine-synthesizing transaminase: RGF97_11240.
(S)-1-Pyrroline-5-carboxylate => L-Proline. L-Proline + NAD+ <=> (S)-1-Pyrroline-5-carboxylate + NADH + H+ (R01248, EC 1.5.1.2). Catalysed by pyrroline-5-carboxylate reductase: proC.
L-Histidinol => L-Histidine. L-Histidinol + 2 NAD+ + H2O <=> L-Histidine + 2 NADH + 2 H+ (R01158, EC 1.1.1.23). Catalysed by histidinol dehydrogenase: hisD.
L-Leucine <=> 4-Methyl-2-oxopentanoate. L-Leucine + 2-Oxoglutarate <=> 4-Methyl-2-oxopentanoate + L-Glutamate (R01090, EC 2.6.1.42). Catalysed by branched-chain amino acid aminotransferase: RGF97_08660, RGF97_28335.

## Modules complete in this genome
Serine biosynthesis, glycerate-3P => serine (M00020)
Histidine biosynthesis, PRPP => histidine (M00026)
Citrate cycle, first carbon oxidation, oxaloacetate => 2-oxoglutarate (M00010)
PRPP biosynthesis, ribose-5P => PRPP (M00005)
Pentose phosphate pathway, non-oxidative phase, fructose-6P => ribose-5P (M00007)
Arginine biosynthesis, ornithine => arginine (M00844)
